One subsystem of AUG15_reduced_model_CF_WT_P6_Bio143 (LewisLabUCSD/iCHO3K), a genome-scale metabolic model of an organism or community that the file does not name: 6 reactions and 60 genes.

1. ATP maintenance, EC 3.6.1.15, 3.6.1.3, 3.6.1.5
   atp c10h12n5o13p3 + h2o -> H+ + phosphate + adp c10h12n5o10p2  (cytosol)
   Genes: Entpd8 or Entpd1 or Entpd3 or Ntpcr

2. Dna-Directed DNA Polymerase
   1.372 atp c10h12n5o13p3 + 0.2935 datp c10h12n5o12p3 + 0.2065 dctp c9h12n3o13p3 + 0.2065 dgtp c10h12n5o13p3 + 0.2935 dttp c10h13n2o14p3 + 1.372 h2o -> DNA + 1.372 H+ + 1.372 adp c10h12n5o10p2 + 1.372 phosphate + diphosphate  (nucleus)
   Genes: Rev3l and Pola2 and Polq and Pold1 and Polb and Pold3 and Pole2 and Poli and Pola1 and Pold2 and Rfc5 and Tent4a and LOC103163165 and Polk and Polm and Poln and Polg and Pole3 and Poll and Polh and Pold4 and Pole and Polg2 and Mybbp1a

3. biomass function of CHO-S WT cell line
   0.0867 DNA [nucleus] + 0.025686 glycogen, structure 2 (glycogenin-1,6-{7[1,4-glc], 4[1,4-glc]}) [cytosol] + 0.1733 rna (biomass) CHO-S Cell Line [cytosol] + 0.1726 Biomass Lipids CHO-S Cell Line [cytosol] + 4.1323 Biomass Protein for CHO-S Cell Line [cytosol] ->

4. Lipid synthesis for CHO-S WT Cell Line
   0.0113 1-alkyl 2-acylglycerol 3-phosphocholine [cytosol] + 0.1731 chsterol c [cytosol] + 0.011 cardiolipin [cytosol] + 0.0068 Diacylglycerol [cytosol] + 0.0008 lysophosphatidylethanolamine [cytosol] + 0.0181 phosphatidate(2-) [cytosol] + 0.0122 1-phosphatidyl-1d-myo-inositol(1-) [cytosol] + 0.3263 phosphatidylcholine [cytosol] + 0.1586 phosphatidylethanolamine [cytosol] + 0.016 phosphatidylglycerol(1-) [extracellular space] + 0.0407 phosphatidylserine [cytosol] + 0.2251 sphingomyelin betaine [cytosol] + 0.001 triglyceride [cytosol] -> Biomass Lipids CHO-S Cell Line [cytosol]

5. Protein synthesis for CHO-S WT Cell Line
   0.0614 l-argininium(1+) + 0.0527 l-aspartate(1-) + 1.306 atp c10h12n5o13p3 + 0.0527 l-asparagine + 2.306 h2o + 0.0658 l-glutamine + 0.0658 l-glutamate(1-) + 0.0763 l-alanine + 0.0549 l-proline + 0.019 l-methionine + 0.0187 l-histidine + 0.0665 l-serine + 0.0851 glycine + 0.0506 l-threonine + 0.02 l-cysteine + 0.0371 l-isoleucine + 0.0813 l-leucine + 0.0717 l-lysinium(1+) + 0.0334 l-phenylalanine + 0.0083 l-tryptophan + 0.0284 l-tyrosine + 0.0503 l-valine + 2 gtp c10h12n5o14p3 -> amp c10h12n5o7p + 3.306 H+ + diphosphate + 2.306 phosphate + 0.306 adp c10h12n5o10p2 + Biomass Protein for CHO-S Cell Line + 2 gdp c10h12n5o11p2  (cytosol)
   Genes: (Eif4g1 or Eif4g2 or Eif4g3) and Eif4e and Eif4ebp1 and Eif4ebp2 and Eif4ebp3 and Eif4e2 and Eif4e3 and Eif4e1b and (Eif4a1 or Eif4a3 or Eif4a2) and Eif3f and Eif4h and Eif4b and Eif3a and Eif3b and Eif3e and Eif3i and Eif3h and Eif3g and Eif3m and Eif3k and Eif3l and (Eef1a1 or Eef1a2) and Eef1b2 and Eef1d and Eef1e1 and Eef1g and Eef2

6. RNA synthesis for CHO-S WT Cell Line
   0.6679 atp c10h12n5o13p3 + 0.4 h2o + 0.2638 gtp c10h12n5o14p3 + 0.2495 ctp c9h12n3o14p3 + 0.2188 Uridine 5'-triphosphate -> 0.4 H+ + diphosphate + 0.4 phosphate + 0.4 adp c10h12n5o10p2 + rna (biomass) CHO-S Cell Line  (cytosol)

Genes: Entpd8, Entpd1, Entpd3, Ntpcr, Rev3l, Pola2, Polq, Pold1, Polb, Pold3, Pole2, Poli, Pola1, Pold2, Rfc5, Tent4a, LOC103163165, Polk, Polm, Poln, Polg, Pole3, Poll, Polh, Pold4, Pole, Polg2, Mybbp1a, Eif4g1, Eif4g2, Eif4g3, Eif4e, Eif4ebp1, Eif4ebp2, Eif4ebp3, Eif4e2, Eif4e3, Eif4e1b, Eif4a1, Eif4a3, Eif4a2, Eif3f, Eif4h, Eif4b, Eif3a, Eif3b, Eif3e, Eif3i, Eif3h, Eif3g, Eif3m, Eif3k, Eif3l, Eef1a1, Eef1a2, Eef1b2, Eef1d, Eef1e1, Eef1g, Eef2

Subsystem: BIOMASS